Transport reactions in an organism or community that the file does not name
Subsystem of Model Exported from COBRA Toolbox (CarolinSchulte/bacteroid-metabolism), a genome-scale metabolic model of an organism or community that the file does not name. It holds 11 reactions and 30 genes.

1. H2O diffusion
   H2O [extracellular_0] <-> H2O [cytosol_0]

2. CO2 diffusion
   CO2 [extracellular_0] <-> CO2 [cytosol_0]

3. O2 diffusion
   O2 [extracellular_0] <-> O2 [cytosol_0]

4. sucrose transport via ABC transporter
   H2O [cytosol_0] + ATP [cytosol_0] + Sucrose [extracellular_0] -> ADP [cytosol_0] + Phosphate [cytosol_0] + H+ [cytosol_0] + Sucrose [cytosol_0]
   Genes: (RL_RS33110 and RL_RS33120 and RL_RS33125 and RL_RS33115) or (RL_RS03915 and RL_RS03925 and RL_RS03910 and RL_RS03905)

5. inorganic phosphate transport via ABC transporter, EC 3.6.3.27
   H2O [cytosol_0] + ATP [cytosol_0] + Phosphate [extracellular_0] -> ADP [cytosol_0] + 2 Phosphate [cytosol_0] + H+ [cytosol_0]
   Genes: RL_RS02850 and RL_RS02855 and RL_RS02860 and RL_RS02865
   Note: Insertions in any of those genes are cause growth defects on minimal media according to Wheatley et al. 2017; RL_RS02850 detected in bacteroid proteome

6. L-leucine transport via ABC transporter, EC 3.6.3.22
   H2O [cytosol_0] + ATP [cytosol_0] + L-Leucine [extracellular_0] -> ADP [cytosol_0] + Phosphate [cytosol_0] + H+ [cytosol_0] + L-Leucine [cytosol_0]
   Genes: ((RL_RS18225 or RL_RS19315) and RL_RS19325 and RL_RS19330 and RL_RS19335 and RL_RS19340) or (RL_RS11425 and RL_RS11410 and RL_RS11415 and RL_RS11420)
   Note: BraC3, BraC and AapJ detected in bacteroid proteome

7. homoserine transport via ABC transporter
   H2O [cytosol_0] + ATP [cytosol_0] + L-Homoserine [extracellular_0] -> ADP [cytosol_0] + Phosphate [cytosol_0] + H+ [cytosol_0] + L-Homoserine [cytosol_0]
   Genes: RL_RS25575 and RL_RS25580 and RL_RS25585 and RL_RS25590
   Note: High levels of homoserine which likely originates from plant host found in bacteroids, therefore it is likely that a transporter exists

8. sulfate transport via ABC transporter, EC 3.6.3.25
   H2O [cytosol_0] + ATP [cytosol_0] + Sulfate [extracellular_0] -> ADP [cytosol_0] + Phosphate [cytosol_0] + Sulfate [cytosol_0] + H+ [cytosol_0]
   Genes: RL_RS31640 and RL_RS31630 and RL_RS31645 and RL_RS31635
   Note: Two low affinity transporters (SulP1 and SulP2) also exist

9. diffusion of fixed NH3
   NH3 [cytosol_0] <-> NH3 [extracellular_0]

10. diffusion of N2 gas
   N2 [extracellular_0] <-> N2 [cytosol_0]

11. H2 gas diffusion
   H2 [extracellular_0] <-> H2 [cytosol_0]